De Novo Triacylglycerol Biosynthesis TG(15:0/22:6(4Z,7Z,10Z,13Z,16Z,19Z)/22:5(4Z,7Z,10Z,13Z,16Z)) (SMP0017607, PW018482)

Organism: Homo sapiens
Category: Metabolite Pathway / Metabolic

Description:
A triglyceride (TG, triacylglycerol, TAG, or triacylglyceride) is an ester derived from glycerol and three fatty acids. Triglycerides are the main constituents of body fat in humans and other animals, as well as vegetable fat. They are also present in the blood to enable the bidirectional transference of adipose fat and blood glucose from the liver, and are a major component of human skin oils. (Wikipedia) De novo biosynthesis of triglycerides is also known as the phosphatidic acid pathway, and it is mainly associated with the liver and adipose tissue. All membrane-localized enzymes are coloured dark green in the image. First, dihydroxyacetone phosphate (or glycerone phosphate) from glycolysis is used by the cytosolic enzyme glycerol-3-phosphate dehydrogenase [NAD(+)] to synthesize sn-glycerol 3-phosphate. Second, the mitochondrial outer membrane enzyme glycerol-3-phosphate acyltransferase esterifies an acyl-group to the sn-1 position of sn-glycerol 3-phosphate to form 1-acyl-sn-glycerol 3-phosphate (lysophosphatidic acid or LPA). The next three steps are localized to the endoplasmic reticulum membrane. The enzyme 1-acyl-sn-glycerol-3-phosphate acyltransferase converts LPA into phosphatidic acid (1,2-diacyl-sn-glycerol 3-phosphate) by esterifying an acyl-group to the sn-2 position of the glycerol backbone. Next, magnesium-dependent phosphatidate phosphatase catalyzes the conversion of phosphatidic acid into diacylglycerol. Last, the enzyme diacylglycerol O-acyltransferase synthesizes triacylglycerol from diacylglycerol and a fatty acyl-CoA.

Reactions and transport:
1. NADH + Dihydroxyacetone phosphate + Hydrogen Ion => NAD + Glycerol 3-phosphate; catalysed by Glycerol-3-phosphate dehydrogenase [NAD(+)], cytoplasmic (GPD1)
2. Pentadecanoyl-CoA + Glycerol 3-phosphate => Coenzyme A + LPA(15:0/0:0); catalysed by Glycerol-3-phosphate acyltransferase 1, mitochondrial (GPAM)
3. Docosahexaenoyl-CoA + LPA(15:0/0:0) => Coenzyme A + PA(15:0/22:6(4Z,7Z,10Z,13Z,16Z,19Z)); catalysed by 1-acyl-sn-glycerol-3-phosphate acyltransferase alpha (AGPAT1)
4. Water + PA(15:0/22:6(4Z,7Z,10Z,13Z,16Z,19Z)) => DG(15:0/22:6(4Z,7Z,10Z,13Z,16Z,19Z)/0:0) + Phosphate; catalysed by Phosphatidate phosphatase LPIN1 (LPIN1)
5. Osbondoyl-CoA + DG(15:0/22:6(4Z,7Z,10Z,13Z,16Z,19Z)/0:0) => Coenzyme A + TG(15:0/22:6(4Z,7Z,10Z,13Z,16Z,19Z)/22:5(4Z,7Z,10Z,13Z,16Z)); catalysed by Diacylglycerol O-acyltransferase 1 (DGAT1)

Linked pathways:
Glycolysis via Dihydroxyacetone phosphate

Proteins:
Glycerol-3-phosphate acyltransferase 1, mitochondrial (GPAM, Q9HCL2); Glycerol-3-phosphate dehydrogenase [NAD(+)], cytoplasmic (GPD1, P21695); 1-acyl-sn-glycerol-3-phosphate acyltransferase alpha (AGPAT1, Q99943); Diacylglycerol O-acyltransferase 1 (DGAT1, O75907); Phosphatidate phosphatase LPIN1 (LPIN1, Q14693)

Metabolites:
Coenzyme A; DG(15:0/22:6(4Z,7Z,10Z,13Z,16Z,19Z)/0:0); Dihydroxyacetone phosphate; Docosahexaenoyl-CoA; Glycerol 3-phosphate; Hydrogen Ion; LPA(15:0/0:0); NAD; NADH; Osbondoyl-CoA; PA(15:0/22:6(4Z,7Z,10Z,13Z,16Z,19Z)); Pentadecanoyl-CoA; Phosphate; TG(15:0/22:6(4Z,7Z,10Z,13Z,16Z,19Z)/22:5(4Z,7Z,10Z,13Z,16Z)); Water

References:
PMID 18238778, PMID 21873652, PMID 16214399, PMID 8944226, PMID 24549054, PMID 7772607, PMID 14702039, PMID 17974005